A KEGG organism pathway
Organism: Lactococcus lactis subsp. lactis KLDS 4.0325 (Prokaryotes > Bacteria > Bacilli > Lactococcus)
Genes are placed on KEGG's reference pathway by orthology. The organism may not use every step.

Reactions:
- L-Leucine <=> 4-Methyl-2-oxopentanoate. L-Leucine + 2-Oxoglutarate <=> 4-Methyl-2-oxopentanoate + L-Glutamate (R01090, EC 2.6.1.42). Catalysed by branched-chain amino acid aminotransferase: P620_07290.
- Enzyme N6-(dihydrolipoyl)lysine => Enzyme N6-(lipoyl)lysine. Enzyme N6-(dihydrolipoyl)lysine + NAD+ <=> Enzyme N6-(lipoyl)lysine + NADH + H+ (R07618, EC 1.8.1.4). Catalysed by dihydrolipoyl dehydrogenase: lpdA (P620_00225).
- Acetyl-CoA <=> Acetoacetyl-CoA. 2 Acetyl-CoA <=> CoA + Acetoacetyl-CoA (R00238, EC 2.3.1.9). Catalysed by acetyl-CoA C-acetyltransferase: P620_08565, P620_10085.
- Acetyl-CoA + Acetoacetyl-CoA => (S)-3-Hydroxy-3-methylglutaryl-CoA. (S)-3-Hydroxy-3-methylglutaryl-CoA + CoA <=> Acetyl-CoA + H2O + Acetoacetyl-CoA (R01978, EC 2.3.3.10). Catalysed by hydroxymethylglutaryl-CoA synthase: P620_08570.
- (S)-3-Hydroxyisobutyrate <=> (S)-Methylmalonate semialdehyde. (S)-3-Hydroxyisobutyrate + NAD+ <=> (S)-Methylmalonate semialdehyde + NADH + H+ (R05066, EC 1.1.1.31). Catalysed by 3-hydroxyisobutyrate dehydrogenase: P620_13125.
- L-Valine <=> 3-Methyl-2-oxobutanoic acid. L-Valine + 2-Oxoglutarate <=> 3-Methyl-2-oxobutanoic acid + L-Glutamate (R01214, EC 2.6.1.42). Catalysed by branched-chain amino acid aminotransferase: P620_07290.
- L-Isoleucine <=> (S)-3-Methyl-2-oxopentanoic acid. L-Isoleucine + 2-Oxoglutarate <=> (S)-3-Methyl-2-oxopentanoic acid + L-Glutamate (R02199, EC 2.6.1.42). Catalysed by branched-chain amino acid aminotransferase: P620_07290.

The pathway described above: Valine, leucine and isoleucine degradation - Lactococcus lactis subsp. lactis KLDS 4.0325
KEGG pathway lld00280
Class: Metabolism > Amino acid metabolism
